Fructose and mannose metabolism - Bacillus sp. FCW2
KEGG pathway bafc00051
Organism: Bacillus sp. FCW2 (Prokaryotes > Bacteria > Bacilli > Bacillus)
Genes are placed on KEGG's reference pathway by orthology. The organism may not use every step.
Only part of this genome's gene assignments is listed here.
Class: Metabolism > Carbohydrate metabolism

Reactions
  D-Fructose 6-phosphate <=> D-Mannose 6-phosphate. D-Mannose 6-phosphate <=> D-Fructose 6-phosphate (R00772, EC 5.3.1.8). Catalysed by mannose-6-phosphate isomerase: manA (K3G25_05330), manA (K3G25_11520), manA (K3G25_12110).
  D-Fructose 6-phosphate => D-Fructose 1,6-bisphosphate. ATP + D-Fructose 6-phosphate <=> ADP + D-Fructose 1,6-bisphosphate (R00756, EC 2.7.1.11). Catalysed by 6-phosphofructokinase 1: pfkA (K3G25_04245).
  D-Fructose 1,6-bisphosphate => D-Fructose 6-phosphate. D-Fructose 1,6-bisphosphate + H2O <=> D-Fructose 6-phosphate + Orthophosphate (R00762, EC 3.1.3.11). Catalysed by fructose-1,6-bisphosphatase II: glpX (K3G25_12775).
  D-Glyceraldehyde 3-phosphate <=> Glycerone phosphate (R01015, EC 5.3.1.1). Catalysed by triosephosphate isomerase (TIM): tpiA (K3G25_16905).
  D-Fructose 1-phosphate => D-Fructose 1,6-bisphosphate. ATP + D-Fructose 1-phosphate <=> ADP + D-Fructose 1,6-bisphosphate (R13203, EC 2.7.1.56). Catalysed by 1-phosphofructokinase: pfkB (K3G25_02870).
  D-Sorbitol <=> D-Fructose. D-Sorbitol + NAD+ <=> D-Fructose + NADH + H+ (R00875, EC 1.1.1.14). Catalysed by L-iditol 2-dehydrogenase: gutB (K3G25_15675).
  alpha-D-Glucose <=> D-Fructose (R00878, EC 5.3.1.5). Catalysed by xylose isomerase: xylA (K3G25_08995).
  D-Allose 6-phosphate <=> D-Allulose 6-phosphate (R09030, EC 5.3.1.6). Catalysed by ribose 5-phosphate isomerase B: rpiB (K3G25_12685).
